A KEGG organism pathway
Organism: Psychrobacter sp. P11G5 (Prokaryotes > Bacteria > other Gammaproteobacteria > Psychrobacter)
Derived from the reference map by orthology, which does not show that the pathway is active here.

## Interactions and regulation (reference wiring, genes placed by orthology)
- Key: -> activation, -| inhibition, => induced expression, =| repressed expression, --- binding, -+- dissociation, ..> indirect effect, -/- lost interaction, ... state change.
- AK825_11095 [qseC] -> AK825_11100 [qseB] (phosphorylation)
- Succinate semialdehyde -| AK825_04355 [blcR]

## Genes
- AK825_05960: RNA chaperone Hfq [K03666]
- AK825_02470: anthranilate synthase [K01657; EC 4.1.3.27]
- AK825_06225: anthranilate synthase [K01658; EC 4.1.3.27]
- AK825_05880: phospho-2-dehydro-3-deoxyheptonate aldolase [K01626; EC 2.5.1.54]
- AK825_11095: histidine kinase [K07645; EC 2.7.13.3]
- AK825_11100: transcriptional regulator [K07666]
- AK825_04355: IclR family transcriptional regulator [K20539]
- AK825_00970: hypothetical protein [K01897; EC 6.2.1.3]
- AK825_12310: long-chain fatty acid--CoA ligase [K01897; EC 6.2.1.3]
- AK825_12315: long-chain fatty acid--CoA ligase [K01897; EC 6.2.1.3]
- AK825_13235: Fur family transcriptional regulator [K09823]
- AK825_01445: GTP cyclohydrolase [K01497; EC 3.5.4.25]
- AK825_14010: 5-amino-6-(5-phosphoribosylamino)uracil reductase [K11752; EC 3.5.4.26, 1.1.1.193]
- AK825_03380: transporter [K18139]
- AK825_14025: insertase [K03217]
- AK825_12455: preprotein translocase subunit SecE [K03073]
- AK825_00375: preprotein translocase subunit SecG [K03075]
- secY (AK825_02960): preprotein translocase subunit SecY [K03076]
- AK825_07885: preprotein translocase subunit YajC [K03210]
- secA (AK825_01620): preprotein translocase subunit SecA [K03070; EC 7.4.2.8]
- AK825_06030: cell division protein FtsY [K03110]
- AK825_03765: preprotein translocase subunit SecB [K03071]
- AK825_11370: RNA-binding protein [K03106; EC 3.6.5.4]

Name of this pathway: Quorum sensing - Psychrobacter sp. P11G5
KEGG pathway psyg02024
Class: Cellular Processes > Cellular community - prokaryotes

Quorum sensing (QS) is a regulatory system that allows bacteria to share information about cell density and adjust gene expression accordingly. All QS bacteria produce and release chemical signal molecules called autoinducers (AIs) that increase in concentration as a function of cell density. The most commonly studied AIs belong to one of the following three categories: acylated homoserine lactones, also referred to as AI-1, used by Gram-negative bacteria; peptide signals, used by Gram-positive bacteria; and AI-2, used by both Gram-negative and Gram-positive bacteria. QS can be divided into at least 4 steps: production of AIs by the bacterial cell; release of AIs, either actively or passively, into the surrounding environment; recognition of AIs by specific receptors; and leading to changes in gene regulation once they exceed a threshold concentration. The processes controlled by QS include virulence, competence, conjugation, antibiotic production, motility, sporulation, and biofilm formation.
